Vitamin A metabolism in Streptococcus agalactiae MRI Z1 025
Subsystem of AGORA2 Streptococcus agalactiae MRI Z1 025, a genome-scale metabolic model of Streptococcus agalactiae MRI Z1 025, version 2.01. It holds 4 reactions and 6 genes.

- NAD+ + All-trans-Retinol <=> H+ + NADH + All-trans-Retinal in the cytosol. Retinol Dehydrogenase (All-Trans) (EC 1.1.1.1, 1.1.1.105), encoded by QOR44_RS07990 [WP_001200719.1] or SAG0143_RS114720 or SAG0143_RS114725.
- All-trans-Retinol <=> 11-cis-retinol in the cytosol. Retinol Isomerase (11-Cis) (EC 5.2.1.7), encoded by tpiA [WP_000087883.1].
- Palmitoyl-CoA (n-C16:0CoA) + 11-cis-retinol <=> 11-Cis-Retinyl-Palmitate + CoA in the cytosol. Long-Chain-Alcohol O-Fatty-Acyltransferase (EC 2.3.1.75, 2.3.1.76, 2.3.1.135), encoded by WP_032455382.1 or SAG0143_RS111605.
- Acyl coenzyme A + All-trans-Retinol <=> Retinyl Ester + CoA + H+ in the cytosol. Acyl-CoA:retinol O-acyltransferase, encoded by SAG0143_RS111605 or WP_032455382.1.